B_longum_NCC2705 (cumbof/muODE): (5Z)-dodecenoate biosynthesis I
Organism: an organism or community that the file does not name
26 reactions and 5 genes.

- H+ + NADH + But-2-enoyl-[acyl-carrier protein] => NAD + Butyryl-ACP in the cytosol. Butyryl-[acyl-carrier protein]:malonyl-CoA C-acyltransferase(decarboxylating, oxoacyl- and enoyl-reducing) (EC 2.3.1.85, 2.3.1.86), encoded by NC_004307_2_1556 or NC_004307_2_1766 or NC_004307_2_361 or NC_004307_2_545 or NC_004307_2_988. KEGG R04429; MetaNetX MNXR108883.
- H+ + Butyryl-ACP + Malonyl-acyl-carrierprotein- => CO2 + 3-Oxohexanoyl-[acp] + ACP in the cytosol. butyryl-[acyl-carrier protein]:malonyl-[acyl-carrier-protein] C-acyltransferase (decarboxylating) (EC 2.3.1.85, 2.3.1.86), encoded by NC_004307_2_1766 or NC_004307_2_361 or NC_004307_2_545 or NC_004307_2_988. KEGG R04952; MetaNetX MNXR109245.
- NADP + D-3-Hydroxyhexanoyl-[acp] <=> H+ + NADPH + 3-Oxohexanoyl-[acp] in the cytosol. (3R)-3-Hydroxyhexanoyl-[acyl-carrier-protein]:NADP+ oxidoreductase (EC 2.3.1.85, 2.3.1.86), encoded by NC_004307_2_1556 or NC_004307_2_1766 or NC_004307_2_361 or NC_004307_2_545 or NC_004307_2_988. KEGG R04953; MetaNetX MNXR94952.
- H+ + NADH + (2E)-Dodecenoyl-[acp] => NAD + Dodecanoyl-ACP in the cytosol. Dodecanoyl-[acyl-carrier protein]:malonyl-CoA C-acyltransferase(decarboxylating, oxoacyl- and enoyl-reducing) (EC 2.3.1.85, 2.3.1.86), encoded by NC_004307_2_1556 or NC_004307_2_1766 or NC_004307_2_361 or NC_004307_2_545 or NC_004307_2_988. KEGG R04724; MetaNetX MNXR109080.
- H+ + Dodecanoyl-ACP + Malonyl-acyl-carrierprotein- => CO2 + 3-oxotetradecanoyl-acp + ACP in the cytosol. dodecanoyl-[acyl-carrier-protein]:malonyl-[acyl-carrier-protein] C-acyltransferase (decarboxylating) (EC 2.3.1.85, 2.3.1.86), encoded by NC_004307_2_1766 or NC_004307_2_361 or NC_004307_2_545 or NC_004307_2_988. KEGG R04726; MetaNetX MNXR109082.
- NADP + HMA <=> H+ + NADPH + 3-oxotetradecanoyl-acp in the cytosol. (3R)-3-Hydroxytetradecanoyl-[acyl-carrier-protein]:NADP+ oxidoreductase (EC 2.3.1.85, 2.3.1.86), encoded by NC_004307_2_1556 or NC_004307_2_1766 or NC_004307_2_361 or NC_004307_2_545 or NC_004307_2_988. KEGG R04566; MetaNetX MNXR94944.
- D-3-Hydroxyhexanoyl-[acp] <=> H2O + (2E)-Hexenoyl-[acp] in the cytosol. (3R)-3-Hydroxybutanoyl-[acyl-carrier-protein] hydro-lyase (EC 2.3.1.85, 2.3.1.86), encoded by NC_004307_2_1556 or NC_004307_2_1766 or NC_004307_2_361 or NC_004307_2_545 or NC_004307_2_988. KEGG R04954; MetaNetX MNXR94887.
- H+ + NADH + (2E)-Hexenoyl-[acp] => NAD + Hexanoyl-ACP in the cytosol. Hexanoyl-[acyl-carrier protein]:malonyl-CoA C-acyltransferase(decarboxylating, oxoacyl- and enoyl-reducing) (EC 2.3.1.85, 2.3.1.86), encoded by NC_004307_2_1556 or NC_004307_2_1766 or NC_004307_2_361 or NC_004307_2_545 or NC_004307_2_988. KEGG R04955; MetaNetX MNXR109246.
- H+ + Hexanoyl-ACP + Malonyl-acyl-carrierprotein- => CO2 + 3-oxooctanoyl-acp + ACP in the cytosol. hexanoyl-[acyl-carrier protein]:malonyl-[acyl-carrier-protein] C-acyltransferase (decarboxylating) (EC 2.3.1.85, 2.3.1.86), encoded by NC_004307_2_1766 or NC_004307_2_361 or NC_004307_2_545 or NC_004307_2_988. KEGG R04957; MetaNetX MNXR109248.
- NADP + (R)-3-Hydroxyoctanoyl-[acyl-carrier protein] <=> H+ + NADPH + 3-oxooctanoyl-acp in the cytosol. (3R)-3-Hydroxyoctanoyl-[acyl-carrier-protein]:NADP+ oxidoreductase (EC 2.3.1.85, 2.3.1.86), encoded by NC_004307_2_1556 or NC_004307_2_1766 or NC_004307_2_361 or NC_004307_2_545 or NC_004307_2_988. KEGG R04536; MetaNetX MNXR94953.
- R-3-hydroxypalmitoyl-acyl-carrierprotein- <=> H2O + (2E)-Hexadecenoyl-[acp] in the cytosol. (3R)-3-Hydroxypalmitoyl-[acyl-carrier-protein] hydro-lyase (EC 2.3.1.85, 2.3.1.86), encoded by NC_004307_2_1556 or NC_004307_2_1766 or NC_004307_2_361 or NC_004307_2_545 or NC_004307_2_988. KEGG R04544; MetaNetX MNXR94881.
- H+ + NADH + (2E)-Hexadecenoyl-[acp] => NAD + hexadecanoyl-acp in the cytosol. Hexadecanoyl-[acyl-carrier protein]:malonyl-CoA C-acyltransferase(decarboxylating, oxoacyl- and enoyl-reducing) (EC 2.3.1.85, 2.3.1.86), encoded by NC_004307_2_1556 or NC_004307_2_1766 or NC_004307_2_361 or NC_004307_2_545 or NC_004307_2_988. KEGG R04969; MetaNetX MNXR109258.
- (R)-3-Hydroxyoctanoyl-[acyl-carrier protein] => H2O + (2E)-Octenoyl-[acp] in the cytosol. (3R)-3-Hydroxybutanoyl-[acyl-carrier-protein] hydro-lyase (EC 2.3.1.85, 2.3.1.86), encoded by NC_004307_2_1556 or NC_004307_2_1766 or NC_004307_2_361 or NC_004307_2_545 or NC_004307_2_988. KEGG R04537; MetaNetX MNXR94888.
- H+ + NADH + (2E)-Octenoyl-[acp] => NAD + Octanoyl-ACP in the cytosol. Octanoyl-[acyl-carrier protein]:malonyl-CoA C-acyltransferase(decarboxylating, oxoacyl- and enoyl-reducing) (EC 2.3.1.85, 2.3.1.86), encoded by NC_004307_2_1556 or NC_004307_2_1766 or NC_004307_2_361 or NC_004307_2_545 or NC_004307_2_988. KEGG R04958; MetaNetX MNXR109249.
- H+ + Octanoyl-ACP + Malonyl-acyl-carrierprotein- => CO2 + 3-oxodecanoyl-acp + ACP in the cytosol. Octanoyl-[acyl-carrier protein]:malonyl-[acyl-carrier-protein] C-acyltransferase (decarboxylating) (EC 2.3.1.85, 2.3.1.86), encoded by NC_004307_2_1766 or NC_004307_2_361 or NC_004307_2_545 or NC_004307_2_988. KEGG R04960; MetaNetX MNXR109251.
- H+ + NADPH + 3-oxodecanoyl-acp => NADP + (R)-3-Hydroxydecanoyl-[acyl-carrier protein] in the cytosol. (3R)-3-Hydroxydecanoyl-[acyl-carrier-protein]:NADP+ oxidoreductase (EC 2.3.1.85, 2.3.1.86), encoded by NC_004307_2_1556 or NC_004307_2_1766 or NC_004307_2_361 or NC_004307_2_545 or NC_004307_2_988. KEGG R04534; MetaNetX MNXR94941.
- (R)-3-Hydroxydecanoyl-[acyl-carrier protein] <=> H2O + (2E)-Decenoyl-[acp] in the cytosol. (3R)-3-Hydroxybutanoyl-[acyl-carrier-protein] hydro-lyase (EC 2.3.1.85, 2.3.1.86), encoded by NC_004307_2_1556 or NC_004307_2_1766 or NC_004307_2_361 or NC_004307_2_545 or NC_004307_2_988. KEGG R04535; MetaNetX MNXR94876.
- H+ + NADH + (2E)-Decenoyl-[acp] => NAD + Decanoyl-ACP in the cytosol. Decanoyl-[acyl-carrier protein]:malonyl-CoA C-acyltransferase(decarboxylating, oxoacyl- and enoyl-reducing) (EC 2.3.1.85, 2.3.1.86), encoded by NC_004307_2_1556 or NC_004307_2_1766 or NC_004307_2_361 or NC_004307_2_545 or NC_004307_2_988. KEGG R04961; MetaNetX MNXR109252.
- H+ + Decanoyl-ACP + Malonyl-acyl-carrierprotein- => CO2 + 3-oxododecanoyl-acp + ACP in the cytosol. Decanoyl-[acyl-carrier protein]:malonyl-[acyl-carrier-protein] C-acyltransferase (decarboxylating) (EC 2.3.1.85, 2.3.1.86), encoded by NC_004307_2_1766 or NC_004307_2_361 or NC_004307_2_545 or NC_004307_2_988. KEGG R04963; MetaNetX MNXR109254.
- NADP + D-3-Hydroxydodecanoyl-[acp] <=> H+ + NADPH + 3-oxododecanoyl-acp in the cytosol. (3R)-3-Hydroxydodecanoyl-[acyl-carrier-protein]:NADP+ oxidoreductase (EC 2.3.1.85, 2.3.1.86), encoded by NC_004307_2_1556 or NC_004307_2_1766 or NC_004307_2_361 or NC_004307_2_545 or NC_004307_2_988. KEGG R04964; MetaNetX MNXR94942.
- HMA <=> H2O + (2E)-Tetradecenoyl-[acp] in the cytosol. (3R)-3-Hydroxypalmitoyl-[acyl-carrier-protein] hydro-lyase (EC 2.3.1.85, 2.3.1.86), encoded by NC_004307_2_1556 or NC_004307_2_1766 or NC_004307_2_361 or NC_004307_2_545 or NC_004307_2_988. KEGG R04568; MetaNetX MNXR94879.
- H+ + NADH + (2E)-Tetradecenoyl-[acp] => NAD + Myristoyl-ACP in the cytosol. Tetradecanoyl-[acyl-carrier protein]:malonyl-CoA C-acyltransferase(decarboxylating, oxoacyl- and enoyl-reducing) (EC 2.3.1.85, 2.3.1.86), encoded by NC_004307_2_1556 or NC_004307_2_1766 or NC_004307_2_361 or NC_004307_2_545 or NC_004307_2_988. KEGG R04966; MetaNetX MNXR109255.
- H+ + Myristoyl-ACP + Malonyl-acyl-carrierprotein- => CO2 + 3-oxohexadecanoyl-acp + ACP in the cytosol. Tetradecanoyl-[acyl-carrier protein]:malonyl-[acyl-carrier-protein] C-acyltransferase (decarboxylating) (EC 2.3.1.85, 2.3.1.86), encoded by NC_004307_2_1766 or NC_004307_2_361 or NC_004307_2_545 or NC_004307_2_988. KEGG R04968; MetaNetX MNXR109257.
- NADP + R-3-hydroxypalmitoyl-acyl-carrierprotein- <=> H+ + NADPH + 3-oxohexadecanoyl-acp in the cytosol. (3R)-3-Hydroxypalmitoyl-[acyl-carrier-protein]:NADP+ oxidoreductase (EC 2.3.1.85, 2.3.1.86), encoded by NC_004307_2_1556 or NC_004307_2_1766 or NC_004307_2_361 or NC_004307_2_545 or NC_004307_2_988. KEGG R04543; MetaNetX MNXR94946.
- NADP + (R)-3-Hydroxybutanoyl-[acyl-carrier protein] <=> H+ + NADPH + Acetoacetyl-ACP in the cytosol. (3R)-3-Hydroxybutanoyl-[acyl-carrier protein]:NADP+ oxidoreductase (EC 2.3.1.85, 2.3.1.86), encoded by NC_004307_2_1556 or NC_004307_2_1766 or NC_004307_2_361 or NC_004307_2_545 or NC_004307_2_988. KEGG R04533; MetaNetX MNXR94951.
- H+ + Malonyl-acyl-carrierprotein- + Acetyl-ACP => CO2 + Acetoacetyl-ACP + ACP in the cytosol. Acyl-[acyl-carrier-protein]:malonyl-[acyl-carrier-protein] C-acyltransferase (decarboxylating) (EC 2.3.1.85, 2.3.1.86), encoded by NC_004307_2_1766 or NC_004307_2_361 or NC_004307_2_545 or NC_004307_2_988. KEGG R04355; MetaNetX MNXR100912.